Path2Models BMID000000140981: Dioxin degradation
Organism: Nautilia profundicola (strain ATCC BAA-1463 / DSM 18972 / AmH)
2 reactions and 1 gene.
The model assigns no subsystems; reactions are grouped by the KEGG pathway of their KEGG reaction, so a group may be only a fragment of its pathway. Arrows are two-way because the pipeline did not curate directions.

reaction | equation | compartment | EC | gene rule | PMID
acetaldehyde:NAD+ oxidoreductase (CoA-acetylating) | H(+) + NADH(2-) + acetyl-CoA(4-) <=> CoA + acetaldehyde + NAD(+) | intracellular | 1.2.1.10 | MetaCyc_GH7N_1555_MONOMER | -
4-Oxalocrotonate carboxy-lyase | H(+) + (3E)-2-oxohex-3-enedioate <=> CO(2) + 2-Hydroxy-2,4-pentadienoate | intracellular | 4.1.1.77 | - | -